# Cardiolipin Biosynthesis CL(14:0/i-17:0/21:0/a-21:0) (SMP0203872)

Organism: Homo sapiens
Category: Metabolic

## Summary
Cardiolipin (CL) is an important component of the inner mitochondrial membrane where it constitutes about 20% of the total lipid composition. It is essential for the optimal function of numerous enzymes that are involved in mitochondrial energy metabolism (Wikipedia). Cardiolipin biosynthesis occurs mainly in the mitochondria, but there also exists an alternative synthesis route for CDP-diacylglycerol that takes place in the endoplasmic reticulum. This second route may supplement this pathway. All membrane-localized enzymes are coloured dark green in the image. First, dihydroxyacetone phosphate (or glycerone phosphate) from glycolysis is used by the cytosolic enzyme glycerol-3-phosphate dehydrogenase [NAD(+)] to synthesize sn-glycerol 3-phosphate. Second, the mitochondrial outer membrane enzyme glycerol-3-phosphate acyltransferase esterifies an acyl-group to the sn-1 position of sn-glycerol 3-phosphate to form 1-acyl-sn-glycerol 3-phosphate (lysophosphatidic acid or LPA). Third, the enzyme 1-acyl-sn-glycerol-3-phosphate acyltransferase converts LPA into phosphatidic acid (PA or 1,2-diacyl-sn-glycerol 3-phosphate) by esterifying an acyl-group to the sn-2 position of the glycerol backbone. PA is then transferred to the inner mitochondrial membrane to continue cardiolipin synthesis. Fourth, magnesium-dependent phosphatidate cytidylyltransferase catalyzes the conversion of PA into CDP-diacylglycerol. Fifth, CDP-diacylglycerol--glycerol-3-phosphate 3-phosphatidyltransferase synthesizes phosphatidylglycerophosphate (PGP). Sixth, phosphatidylglycerophosphatase and protein-tyrosine phosphatase dephosphorylates PGP to form phosphatidylglycerol (PG). Last, cardiolipin synthase catalyzes the synthesis of cardiolipin by transferring a phosphatidyl group from a second CDP-diacylglycerol to PG. It requires a divalent metal cation cofactor.

## References
PMID 16678169, PMID 21173190, PMID 22409430, PMID 16460752, PMID 24549054, PMID 7772607, PMID 14702039, PMID 17974005